One subsystem of Shewanella_oneidensis_MR-1_SEED_model (cdanielmachado/carveme_paper), a genome-scale metabolic model of Shewanella oneidensis: 9 reactions and 7 genes.
The model file names no subsystems; reactions are grouped by the subsystem or pathway that their identifiers have in BiGG, VMH, KEGG or MetaCyc, so a group may be only a fragment of its pathway.

1. rxn03012, EC 3.5.99.-
   L-2-Amino-6-oxopimelate → H2O + H+ + tetrahydrodipicolinate  (cytosol_0)
   Genes: unknown gene

2. Succinyl CoA 2 3 4 5 tetrahydropyridine 2 6 dicarboxylate N succinyltransferase, EC 2.3.1.117
   H2O + Succinyl-CoA + tetrahydrodipicolinate ⇌ CoA + N-Succinyl-L-2-amino-6-oxopimelate  (cytosol_0)
   Genes: (SO1625 or NP_717236.1) or (NP_717236.1 or SO1625)

3. N Succinyl L 2 6 diaminoheptanedioate 2 oxoglutarate amino transferase, EC 2.6.1.17
   2-Oxoglutarate + N-Succinyl-L-2,6-diaminopimelate ⇌ L-Glutamate + N-Succinyl-L-2-amino-6-oxopimelate  (cytosol_0)
   Genes: SO0617

4. N-Succinyl-LL-2,6-diaminoheptanedioate amidohydrolase, EC 3.5.1.18
   H2O + N-Succinyl-L-2,6-diaminopimelate ⇌ Succinate + LL-2,6-Diaminopimelate  (cytosol_0)
   Genes: SO2471

5. LL-2,6-Diaminoheptanedioate 2-epimerase, EC 5.1.1.7
   LL-2,6-Diaminopimelate ⇌ meso-2,6-Diaminopimelate  (cytosol_0)
   Genes: SO4308

6. UDP N acetylmuramoyl L alanyl D glutamate L meso 2 6 diaminoheptanedioate gamma ligase ADP forming, EC 6.3.2.13
   ATP + meso-2,6-Diaminopimelate + UDP-N-acetylmuramoyl-L-alanyl-D-glutamate → ADP + Phosphate + H+ + UDP-N-acetylmuramoyl-L-alanyl-D-gamma-glutamyl-meso-2-6-diaminopimelate  (cytosol_0)
   Genes: SO4224

7. UDP N acetylmuramoyl L alanyl D glutamyl meso 2 6 diaminoheptanedioate D alanyl D alanine ligaseADP forming, EC 6.3.2.10, 6.3.2.15
   UDP-N-acetylmuramoyl-L-alanyl-D-gamma-glutamyl-meso-2-6-diaminopimelate + ATP + Ala-Ala → ADP + Phosphate + UDP-N-acetylmuramoyl-L-alanyl-D-glutamyl-6-carboxy-L-lysyl-D-alanyl- D-alanine + H+  (cytosol_0)
   Genes: unknown gene

8. meso 2 6 diaminoheptanedioate carboxy lyase L lysine forming, EC 4.1.1.20
   H+ + meso-2,6-Diaminopimelate → CO2 + L-Lysine  (cytosol_0)
   Genes: SO4309

9. 2,3,4,5-Tetrahydrodipicolinate:NADP+ oxidoreductase, EC 1.3.1.26
   NADPH + H+ + Dihydrodipicolinate → NADP + tetrahydrodipicolinate  (cytosol_0)
   Genes: unknown gene

Subsystem: Lysine biosynthesis